One subsystem of C_symbiosum (DriesClose/Validation-PaRMMoSaHN), a genome-scale metabolic model of an organism or community that the file does not name: 15 reactions and 11 genes.

1. L-Glutamate:NAD+ oxidoreductase (deaminating), EC 1.4.1.2
   H2O + NAD + L-Glutamate <=> H+ + NH3 + NADH + 2-Oxoglutarate  (cytosol)
   Genes: NOEMGP_08955 or NOEMGP_13105 or NOEMGP_13325
   KEGG R00243; MetaNetX MNXR100085

2. (S)-alpha-hydroxyglutarate dehydrogenase, EC 1.1.1.399
   NAD + (S)-2-Hydroxyglutarate <=> H+ + NADH + 2-Oxoglutarate  (cytosol)
   Genes: NOEMGP_08385
   MetaNetX MNXR95630

3. rxn11732, EC 1.1.1.399
   NAD + 2-Hydroxyglutarate <=> H+ + NADH + 2-Oxoglutarate  (cytosol)
   Genes: NOEMGP_08385
   KEGG R08198; MetaNetX MNXR111769

4. KETOGLUTREDUCT-RXN, EC 1.1.1.399
   NAD + (R)-2-Hydroxyglutarate <=> H+ + NADH + 2-Oxoglutarate  (cytosol)
   Genes: NOEMGP_08385

5. Butyryl-CoA dehydrogenase (Etf complex), EC 1.3.1.109
   2 NADH + Crotonyl-CoA + 2 Oxidizedferredoxin => 2 NAD + Butyryl-CoA + 2 Reducedferredoxin  (cytosol)
   Genes: (NOEMGP_09925 or NOEMGP_10620 or NOEMGP_10705) and NOEMGP_10625

6. Butanoyl-CoA:acetate CoA-transferase, EC 2.8.3.8
   Acetate + Butyryl-CoA <=> Acetyl-CoA + Butyrate  (cytosol)
   Genes: NOEMGP_10680
   KEGG R01179; MetaNetX MNXR106854

7. Acetoacetyl-CoA:acetate CoA-transferase, EC 2.8.3.1, 2.8.3.8
   Acetate + Acetoacetyl-CoA <=> Acetyl-CoA + Acetoacetate  (cytosol)
   Genes: NOEMGP_10680
   KEGG R01359; MetaNetX MNXR95193

8. (E)-Glutaconate CoA-transferase, EC 2.8.3.12
   H+ + Acetyl-CoA + Glutaconic acid <=> Acetate + Glutaconyl-1-CoA  (cytosol)
   Genes: NOEMGP_18315 and NOEMGP_18320
   KEGG R03884; MetaNetX MNXR108502

9. (E)-Glutaconate CoA-transferase, EC 2.8.3.12
   H+ + Acetyl-CoA + 2-Hydroxyglutarate <=> Acetate + 2-Hydroxyglutaryl-CoA  (cytosol)
   Genes: NOEMGP_18315 and NOEMGP_18320
   KEGG R04000; MetaNetX MNXR108580

10. rxn03799, EC 2.8.3.12
   H+ + Acetyl-CoA + Acrylate <=> Acetate + Acrylyl-CoA  (cytosol)
   Genes: NOEMGP_18315 and NOEMGP_18320
   KEGG R05509; MetaNetX MNXR109645

11. Acyl-CoA:acetate CoA-transferase, EC 2.8.3.1, 2.8.3.8
   Acetate + Acyl-CoA => H+ + Acetyl-CoA + Alkanate  (cytosol)
   Genes: NOEMGP_10680
   KEGG R00393; MetaNetX MNXR106511

12. 3-hydroxy-5-oxohexanoyl-CoA:acetate CoA-transferase, EC 2.8.3.1, 2.8.3.8
   H+ + Acetyl-CoA + 3-Hydroxy-5-oxohexanoate <=> Acetate + 3-Hydroxy-5-oxohexanoyl-CoA  (cytosol)
   Genes: NOEMGP_10680
   KEGG R07832; MetaNetX MNXR111417

13. Acetyl-CoA:hexanoate-CoA transferase, EC 2.8.3.1, 2.8.3.8
   Acetyl-CoA + Hexanoate <=> Acetate + Hexanoyl-CoA  (cytosol)
   Genes: NOEMGP_10680

14. (E)-Glutaconate CoA-transferase, EC 2.8.3.12
   H+ + Acetyl-CoA + (R)-2-Hydroxyglutarate <=> Acetate + 2-Hydroxyglutaryl-CoA  (cytosol)
   Genes: NOEMGP_18315 and NOEMGP_18320

15. (E)-Glutaconate CoA-transferase, EC 2.8.3.12
   H+ + Acetyl-CoA + (S)-2-Hydroxyglutarate <=> Acetate + 2-Hydroxyglutaryl-CoA  (cytosol)
   Genes: NOEMGP_18315 and NOEMGP_18320

Genes: NOEMGP_08955, NOEMGP_13105, NOEMGP_13325, NOEMGP_10680, NOEMGP_18315, NOEMGP_18320, NOEMGP_08385, NOEMGP_09925, NOEMGP_10620, NOEMGP_10705, NOEMGP_10625

Subsystem: L-glutamate degradation XI (reductive Stickland reaction)